SRR9205578.asm1 (Gibbons-Lab/2021_microbiome_course_data): Amino acid metabolism: Valine, Leucine and Isoleucine biosynthesis
Organism: an organism or community that the file does not name
3 reactions and 4 genes.
The model file names no subsystems; reactions are grouped by the subsystem or pathway that their identifiers have in BiGG, VMH, KEGG or MetaCyc, so a group may be only a fragment of its pathway.

reaction | equation | compartment | EC | gene rule | PMID
Acetolactate synthase (step 2) | 2-(alpha-Hydroxyethyl)thiamine diphosphate + Pyruvate => (S)-2-Acetolactate + Thiamine diphosphate | cytosol | - | k141_17_96 or k141_23_73 or k141_6_239 | -
Ketol-acid reductoisomerase | (S)-2-Aceto-2-hydroxybutanoate => (R)-3-Hydroxy-3-methyl-2-oxopentanoate | cytosol | - | k141_0_36 | -
Ketol-acid reductoisomerase, (R)-2,3-Dihydroxy-3-methylpentanoate forming | (R)-3-Hydroxy-3-methyl-2-oxopentanoate + H+ + NADPH => (R)-2,3-Dihydroxy-3-methylpentanoate + NADP+ | cytosol | - | k141_0_36 | -

Genes: k141_17_96, k141_23_73, k141_6_239, k141_0_36